One subsystem of AGORA2 Ruminococcaceae nov ERR1203965, a genome-scale metabolic model of Ruminococcaceae nov ERR1203965, version 2.01: 4 reactions and 4 genes.

- Dimethylallyl diphosphate + Isopentenyl diphosphate -> Geranyl diphosphate + Diphosphate in the cytosol. Dimethylallyltranstransferase (EC 2.5.1.1), encoded by unknown gene and ERR1203965.contigs.RAST.CDS.1422 and unknown genes.
- Geranyl diphosphate + Isopentenyl diphosphate -> Farnesyl diphosphate + Diphosphate in the cytosol. Geranyltranstransferase (EC 2.5.1.10), encoded by unknown genes and ERR1203965.contigs.RAST.CDS.1422 and unknown gene.
- Farnesyl diphosphate + Isopentenyl diphosphate -> 2-trans,6-trans,10-trans-geranylgeranyl diphosphate(3-) + Diphosphate in the cytosol. Farnesyltranstransferase (EC 2.5.1.29), encoded by ERR1203965.contigs.RAST.CDS.2268.
- Farnesyl diphosphate + Isopentenyl diphosphate -> Diphosphate + trans,trans,cis-Geranylgeranyl diphosphate in the cytosol. Farnesyltranstransferase (Trans, Trans, Cis-Geranylgeranyl Diphosphate-Generating) (EC 2.5.1.-), encoded by ERR1203965.contigs.RAST.CDS.2587 or ERR1203965.contigs.RAST.CDS.1401.

Genes: ERR1203965.contigs.RAST.CDS.1422, ERR1203965.contigs.RAST.CDS.2268, ERR1203965.contigs.RAST.CDS.2587, ERR1203965.contigs.RAST.CDS.1401

Subsystem: Cholesterol metabolism